One subsystem of Generated by homology with MetaCyc database (JunGeng/Microbiota-D3), a genome-scale metabolic model of Clostridium sp.: 4 reactions and 5 genes.

- (S)-dihydroorotate + H2O <-> N-carbamoyl-L-aspartate + H+ in the system. dihydroorotase;dihydrooratase (EC 3.5.2.3), encoded by WP_008402675.1.
- 2 ATP + L-glutamine + hydrogencarbonate + H2O -> 2 ADP + carbamoyl phosphate + L-glutamate + 2 H+ + phosphate in the system. carbamoyl phosphate synthase;carbamoyl-phosphate synthetase;carbamoyl phosphate synthetase;glutamine-dependent carbamoyl-phosphate synthase;carbamoyl-phosphate synthase (glutamine-hydrolysing) (EC 6.3.5.5), encoded by WP_008400694.1.
- (S)-dihydroorotate + NAD+ -> NADH + orotate + H+ in the system. dihydroorotate dehydrogenase (EC 1.3.1.14), encoded by WP_008400631.1 or WP_044944900.1.
- orotidine 5'-phosphate + diphosphate <-> orotate + 5-phospho-alpha-D-ribose 1-diphosphate in the system. orotate phosphoribosyltransferase (EC 2.4.2.10), encoded by WP_044944879.1.

Subsystem: UMP biosynthesis III